Pterin biosynthesis in Streptococcus thermophilus CNRZ1066
Subsystem of Streptococcus_thermophilus_CNRZ1066_SEED_model (yw595/SEED), a genome-scale metabolic model of Streptococcus thermophilus CNRZ1066. It holds 4 reactions and 1 gene.

reaction | equation | compartment | EC | gene rule | PMID
rxn00302: GTP 7,8-8,9-dihydrolase | H2O + GTP → Formamidopyrimidine nucleoside triphosphate | cytosol | 3.5.4.16 | peg.1243 | -
rxn03419: Formamidopyrimidine nucleoside triphosphate 7,8-8,9-dihydrolase | H2O + Formamidopyrimidine nucleoside triphosphate ⇌ Formate + H+ + 2,5-Diaminopyrimidine nucleoside triphosphate | cytosol | 3.5.4.16 | peg.1243 | -
rxn03421: GTP 7,8-8,9-dihydrolase | 2,5-Diaminopyrimidine nucleoside triphosphate ⇌ 2,5-Diamino-6-(5'-triphosphoryl-3',4'-trihydroxy-2'-oxopentyl)- amino-4-oxopyrimidine | cytosol | 3.5.4.16 | peg.1243 | -
rxn03174: 2-Amino-4-hydroxy-6-(erythro-1,2,3-trihydroxypropyl) | 2,5-Diamino-6-(5'-triphosphoryl-3',4'-trihydroxy-2'-oxopentyl)- amino-4-oxopyrimidine → H2O + 7,8-Dihydroneopterin 3'-triphosphate | cytosol | 3.5.4.16 | peg.1243 | -